Folate metabolism in Curtobacterium flaccumfaciens UCD-AKU
Subsystem of AGORA 1.03 Curtobacterium flaccumfaciens UCD-AKU, a genome-scale metabolic model of Curtobacterium flaccumfaciens UCD-AKU. It holds 25 reactions and 19 genes.

- chorismate + L-glutamine → 4-amino-4-deoxychorismate + L-glutamate(1-) in the cytosol. 4-amino-4-deoxychorismate synthase (EC 2.6.1.85), encoded by 1292022.3.peg.701.
- 4-amino-4-deoxychorismate → 4-Aminobenzoate + H+ + pyruvate in the cytosol. 4-aminobenzoate synthase (EC 4.1.3.38), encoded by 1292022.3.peg.701.
- 2-Amino-4-hydroxy-6-hydroxymethyl-7,8-dihydropteridine + 4-Aminobenzoate → Dihydropteroate + H2O in the cytosol. dihydropteroate synthase, encoded by g.31863.CDS.106.
- ATP + Dihydropteroate + L-glutamate(1-) → ADP + 7,8-Dihydrofolate + H+ + phosphate in the cytosol. dihydrofolate synthase (EC 6.3.2.12, 6.3.2.17), encoded by 1292022.3.peg.2067.
- 7,8-Dihydrofolate + NADP+ ⇌ Folate + NADPH in the cytosol. dihydrofolate reductase, encoded by g.31863.CDS.420 or g.31863.CDS.2955 or g.31863.CDS.1999.
- 7,8-Dihydrofolate + H+ + NADPH ⇌ NADP+ + 5,6,7,8-Tetrahydrofolate in the cytosol. Dihydrofolate Reductase (EC 1.5.1.3), encoded by 1292022.3.peg.1997 or 1292022.3.peg.3226 or 1292022.3.peg.596.
- ATP + 4 L-glutamate(1-) + 5,6,7,8-Tetrahydrofolate → pentaglutamyl folate (THF) + ADP + 3 H2O + H+ + phosphate in the cytosol. Folylpolyglutamate Synthetase, encoded by 1292022.3.peg.2067.
- ATP + L-glutamate(1-) + 5,6,7,8-Tetrahydrofolate → ADP + H+ + phosphate + Tetrahydrofolyl-[Glu](2) in the cytosol. TetrahydrofolateL-glutamate gamma-ligase (ADP-forming) (EC 6.3.2.17), encoded by g.31863.CDS.2655 and g.31863.CDS.2655.
- 5-Formiminotetrahydrofolate + L-glutamate(1-) ⇌ N-Formimidoyl-L-glutamate + H+ + 5,6,7,8-Tetrahydrofolate in the cytosol. Glutamate formiminotransferase (EC 2.1.2.5) @ Glutamate formyltransferase, encoded by g.31863.CDS.448.
- Glycine + NAD+ + 5,6,7,8-Tetrahydrofolate → CO2 + 5,10-Methylenetetrahydrofolate + NADH + Ammonium in the cytosol. Glycine Cleavage System (EC 1.4.4.2, 1.8.1.4, 2.1.2.10), encoded by g.31863.CDS.1641.
- 5,10-Methylenetetrahydrofolate + NADP+ ⇌ 5,10-Methenyltetrahydrofolate + NADPH in the cytosol. Methylenetetrahydrofolate Dehydrogenase (NADP) (EC 1.5.1.5), encoded by g.31863.CDS.1855 and g.31863.CDS.1855.
- 5-formyltetrahydrofolate(2-) + H+ ⇌ H2O + 5,10-Methenyltetrahydrofolate in the cytosol. aminomethyltransferase, encoded by g.31863.CDS.1641.
- H2O + 5,10-Methenyltetrahydrofolate ⇌ 10-Formyltetrahydrofolate + H+ in the cytosol. Methenyltetrahydrofolate Cyclohydrolase (EC 1.5.1.15, 3.5.4.9), encoded by g.31863.CDS.1855 and g.31863.CDS.1855.
- 10-Formyltetrahydrofolate + ATP + 4 L-glutamate(1-) → 10-formyltetrahydrofolate-[Glu](5) + ADP + 3 H2O + H+ + phosphate in the cytosol. Folylpolyglutamate Synthetase (10Fthf), encoded by g.31863.CDS.2655 and g.31863.CDS.2655.
- 10-Formyltetrahydrofolate + H2O → Formate + H+ + 5,6,7,8-Tetrahydrofolate in the cytosol. formyltetrahydrofolate deformylase (EC 3.5.1.10), encoded by g.31863.CDS.1095.
- 4-Aminobenzoate + 6-hydroxymethyl-dihydropterin pyrophosphate → Dihydropteroate + Diphosphate in the cytosol. dihydropteroate synthase (EC 2.5.1.15), encoded by 1292022.3.peg.579.
- 2-Amino-4-hydroxy-6-hydroxymethyl-7,8-dihydropteridine diphosphate + 4-Aminobenzoate → Dihydropteroate + Diphosphate in the cytosol. dihydropteroate synthase (EC 2.5.1.15), encoded by g.31863.CDS.106.
- Dihydroneopterin → 2-Amino-4-hydroxy-6-hydroxymethyl-7,8-dihydropteridine + glycolaldehyde in the cytosol. dihydroneopterin aldolase, encoded by g.31863.CDS.720.
- Dihydroneopterin → 6-hydroxymethyl dihydropterin + glycolaldehyde in the cytosol. dihydroneopterin aldolase, encoded by 1292022.3.peg.578.
- 6-hydroxymethyl dihydropterin + ATP → 6-hydroxymethyl-dihydropterin pyrophosphate + AMP + H+ in the cytosol. 6-hydroxymethyl-dihydropterin pyrophosphokinase (EC 2.7.6.3), no gene assigned.
- 5-formyltetrahydrofolate(2-) + ATP → ADP + 5,10-Methenyltetrahydrofolate + phosphate in the cytosol. 5-Formethyltetrahydrofolate Cyclo-Ligase (EC 6.3.3.2), encoded by g.31863.CDS.1342.
- GTP + H2O → Formamidopyrimidine nucleoside triphosphate in the cytosol. GTP 7, 8-8, 9-Dihydrolase (EC 3.5.4.16), encoded by g.31863.CDS.11.
- Formamidopyrimidine nucleoside triphosphate + H2O → 2,5-Diaminopyrimidine nucleoside triphosphate + Formate + H+ in the cytosol. Formamidopyrimidine Nucleoside Triphosphate 7, 8-8, 9-Dihydrolase (EC 3.5.4.16), encoded by g.31863.CDS.11.
- 2,5-Diaminopyrimidine nucleoside triphosphate → 2,5-Diamino-6-(5-triphosphoryl-3,4-trihydroxy-2-oxopentyl)- amino-4-oxopyrimidine in the cytosol. GTP 7, 8-8, 9-Dihydrolase (EC 3.5.4.16), encoded by g.31863.CDS.11.
- 7,8-dihydroneopterin 3-triphosphate(4-) + H2O → 2,5-Diamino-6-(5-triphosphoryl-3,4-trihydroxy-2-oxopentyl)- amino-4-oxopyrimidine in the cytosol. 2-Amino-4-Hydroxy-6- (Erythro-1, 2, 3-Trihydroxypropyl) Dihydropteridine Triphosphate 7, 8-8, 9-Dihydrolase (EC 3.5.4.16), encoded by g.31863.CDS.11.